Nicotinate and nicotinamide metabolism - Campylobacter jejuni subsp. jejuni 00-2426
KEGG pathway cjej00760
Organism: Campylobacter jejuni subsp. jejuni 00-2426 (Prokaryotes > Bacteria > Campylobacterota > Campylobacter)
Genes are placed on KEGG's reference pathway by orthology. The organism may not use every step.
Class: Metabolism > Metabolism of cofactors and vitamins

[Reactions]
Nicotinate D-ribonucleotide <=> Deamino-NAD+. ATP + Nicotinate D-ribonucleotide <=> Diphosphate + Deamino-NAD+ (R03005, EC 2.7.7.18). Catalysed by nicotinate-nucleotide adenylyltransferase: N564_01401.
Deamino-NAD+ => NAD+. ATP + Deamino-NAD+ + Ammonia <=> AMP + Diphosphate + NAD+ (R00189, EC 6.3.1.5). Catalysed by NAD+ synthase: N564_00789.
Nicotinate D-ribonucleotide <=> Nicotinate. Nicotinate D-ribonucleotide + Diphosphate + ADP + Orthophosphate <=> Nicotinate + 5-Phospho-alpha-D-ribose 1-diphosphate + ATP + H2O + H+ (R01724, EC 6.3.4.21). Catalysed by nicotinate phosphoribosyltransferase: N564_00215.
Nicotinate D-ribonucleotide => Nicotinate D-ribonucleoside. Nicotinate D-ribonucleotide + H2O <=> Nicotinate D-ribonucleoside + Orthophosphate (R03346, EC 3.1.3.5). Catalysed by 5'/3'-nucleotidase: N564_00277.
Nicotinamide D-ribonucleotide <=> NAD+. ATP + Nicotinamide D-ribonucleotide <=> Diphosphate + NAD+ (R00137, EC 2.7.7.18). Catalysed by nicotinate-nucleotide adenylyltransferase: N564_01401.
NAD+ => NADP+. ATP + NAD+ <=> ADP + NADP+ (R00104, EC 2.7.1.23). Catalysed by NAD+ kinase: pnk (N564_00628).
NAD+ => Nicotinamide. NAD+ + Histone N6-acetyl-L-lysine + H2O <=> Nicotinamide + Histone-L-lysine + O-Acetyl-ADP-ribose + H+ (R10633, EC 2.3.1.286). Catalysed by NAD-dependent protein deacetylase/lipoamidase: N564_01017.
NAD+ => Nicotinamide. NAD+ + Protein N6-acetyl-L-lysine + H2O <=> Nicotinamide + Protein lysine + O-Acetyl-ADP-ribose + H+ (R10634, EC 2.3.1.286). Catalysed by NAD-dependent protein deacetylase/lipoamidase: N564_01017.
Nicotinamide D-ribonucleotide => Nicotinate D-ribonucleotide. Nicotinamide D-ribonucleotide + H2O <=> Nicotinate D-ribonucleotide + Ammonia (R02322, EC 3.5.1.42). Catalysed by nicotinamide-nucleotide amidase: N564_01029.
Nicotinamide D-ribonucleotide => Nicotinamide-beta-riboside. Nicotinamide D-ribonucleotide + H2O <=> Nicotinamide-beta-riboside + Orthophosphate (R02323, EC 3.1.3.5). Catalysed by 5'/3'-nucleotidase: N564_00277.
